C2M11 (sirno/niche_expansion_data): Glyoxylate Metabolism
Organism: an organism or community that the file does not name
3 reactions and 1 gene.
The model file names no subsystems; reactions are grouped by the subsystem or pathway that their identifiers have in BiGG, VMH, KEGG or MetaCyc, so a group may be only a fragment of its pathway.

1. Glycerate kinase (GLYCK), EC 2.7.1.31
   ATP + (R)-Glycerate => 3-Phospho-D-glycerate + ADP + H+  (cytosol)

2. Glycolate dehydrogenase (NAD) (GLYCLTDx), EC 1.1.1.79
   Glyoxylate + H+ + Nicotinamide adenine dinucleotide - reduced => Glycolate + Nicotinamide adenine dinucleotide  (cytosol)
   Genes: SEED_fig_6666666_304725_peg_2076

3. Glycolate dehydrogenase (NADP) (GLYCLTDy), EC 1.1.1.79
   Glyoxylate + H+ + Nicotinamide adenine dinucleotide phosphate - reduced => Glycolate + Nicotinamide adenine dinucleotide phosphate  (cytosol)
   Genes: SEED_fig_6666666_304725_peg_2076